210007.7 (emmamglass/PATHGENN): Amino sugar and nucleotide sugar metabolism
Organism: Streptococcus mutans UA159
14 reactions and 14 genes.
The model file names no subsystems; reactions are grouped by the subsystem or pathway that their identifiers have in BiGG, VMH, KEGG or MetaCyc, so a group may be only a fragment of its pathway.
Identifiers like lbo:LBWT_22030 are KEGG genes, often of other species, which seem to stand in for this genome's matching genes.

1. N-Acetyl-D-glucosamine 6-phosphate 2-epimerase, EC 5.1.3.9
   N-Acetyl-D-glucosamine 6-phosphate <-> N-Acetylmannosamine 6-phosphate  (cytosol)
   Genes: lbo:LBWT_22030

2. chitobiose N-acetylglucosaminohydrolase, EC 3.2.1.52
   Chitobiose + H2O <-> 2 N-Acetyl-beta-D-glucosamine  (cytosol)
   Genes: aswu:HUW51_05890 or rmr:Rmar_0925

3. Chitin Amidohydrolase, EC 3.5.1.41
   Chitin + H2O <-> Chitosan + Acetate + H+  (cytosol)
   Genes: btk:BT9727_1808

4. N-Acetyl-D-glucosamine-6-phosphate amidohydrolase, EC 3.5.1.25
   H2O + N-Acetyl-D-glucosamine 6-phosphate <-> Acetate + D-Glucosamine phosphate  (cytosol)
   Genes: smua:SMUFR_0374

5. D-Glucosamine-6-Phosphate Aminohydrolase (Ketol Isomerizing), EC 3.5.99.6
   D-Glucosamine phosphate + H2O <-> 6-O-phosphonato-beta-D-fructofuranose + NH3  (cytosol)
   Genes: smu:SMU_636

6. Phosphoglucosamine Mutase, EC 5.4.2.10
   D-Glucosamine phosphate <-> D-Glucosamine1-phosphate  (cytosol)
   Genes: smu:SMU_1426c

7. Glucosamine-1-Phosphate N-Acetyltransferase, EC 2.3.1.157
   D-Glucosamine1-phosphate + Acetyl-CoA -> CoA + H+ + N-Acetyl-D-glucosamine1-phosphate  (cytosol)
   Genes: smu:SMU_1635

8. Udp-N-Acetylglucosamine Diphosphorylase, EC 2.7.7.23
   N-Acetyl-D-glucosamine1-phosphate + UTP <-> PPi + UDP-N-acetylglucosamine  (cytosol)
   Genes: smu:SMU_1635

9. Phosphoenolpyruvate:Udp-N-Acetyl-D-Glucosamine 1-Carboxyvinyl-Transferase, EC 2.5.1.7
   UDP-N-acetylglucosamine + Phosphoenolpyruvate -> UDP-N-acetylglucosamine enolpyruvate + Phosphate  (cytosol)
   Genes: smu:SMU_1525 or sox:TM7x_02965 or smu:SMU_1572

10. UDP-N-acetylmuramate:NADP+ oxidoreductase, EC 1.1.1.158, 1.3.1.98
   NADP + UDP-MurNAc <-> NADPH + H+ + UDP-N-acetylglucosamine enolpyruvate  (cytosol)
   Genes: smu:SMU_972

11. UDP-N-acetylmuramate:NADP+ oxidoreductase, EC 1.1.1.158, 1.3.1.98
   UDP-MurNAc + NAD <-> NADH + H+ + UDP-N-acetylglucosamine enolpyruvate  (cytosol)
   Genes: smu:SMU_972

12. UDP-N-acetyl-D-glucosamine 2-epimerase, EC 5.1.3.14
   UDP-N-acetylglucosamine <-> UDP-N-acetyl-D-mannosamine  (cytosol)
   Genes: smu:SMU_1437

13. [1,4-(N-Acetyl-beta-D-glucosaminyl)]n glycanohydrolase, EC 3.2.1.14
   H2O <-> N-Acetyl-D-glucosaminide  (cytosol)
   Genes: beba:BWI17_19360

14. [1,4-(N-Acetyl-beta-D-glucosaminyl)]n glycanohydrolase, EC 3.2.1.14
   H2O -> N-Acetyl-beta-D-glucosamine  (cytosol)
   Genes: beba:BWI17_19360

Genes: smu:SMU_636, lbo:LBWT_22030, aswu:HUW51_05890, rmr:Rmar_0925, smu:SMU_1525, sox:TM7x_02965, smu:SMU_1572, btk:BT9727_1808, beba:BWI17_19360, smu:SMU_1635, smu:SMU_1437, smu:SMU_972, smu:SMU_1426c, smua:SMUFR_0374